1848903.5 (emmamglass/ProbioticsAndWomensHealth): genome-scale metabolic model of Capnocytophaga canis
File 1848903.5.sbml in the GitHub repository emmamglass/ProbioticsAndWomensHealth.

The model has 984 reactions, 1074 metabolites and 627 genes. Metabolites by compartment: cytosol 1025, extracellular 49.
The model file names no subsystems; reactions are grouped by the subsystem or pathway that their identifiers have in BiGG, VMH, KEGG or MetaCyc, so a group may be only a fragment of its pathway.

Subsystems (reactions, genes):
- Reactions with no subsystem: 82, 89
- Purine metabolism: 74, 66
- Pyrimidine metabolism: 57, 43
- Exchange and demand reactions: 50, 0
- Transport: 45, 0
- Fatty acid biosynthesis: 43, 16
- Cysteine and methionine metabolism: 24, 25
- Glycolysis / Gluconeogenesis: 23, 26
- Amino sugar and nucleotide sugar metabolism: 21, 36
- Ubiquinone and other terpenoid-quinone biosynthesis: 20, 20
- Glycine, serine and threonine metabolism: 19, 21
- Metabolism of xenobiotics by cytochrome P450: 19, 1
- Glycerophospholipid metabolism: 18, 10
- Phenylalanine, tyrosine and tryptophan biosynthesis: 17, 17
- Galactose metabolism: 17, 14
- Alanine, aspartate and glutamate metabolism: 16, 19
- One carbon pool by folate: 15, 14
- Porphyrin and chlorophyll metabolism: 15, 18
- Lipopolysaccharide biosynthesis: 15, 17
- Nicotinate and nicotinamide metabolism: 14, 13
- Pantothenate and CoA biosynthesis: 13, 13
- Citrate cycle (TCA cycle): 12, 15
- Pentose phosphate pathway: 12, 13
- Arginine and proline metabolism: 12, 13
- Folate biosynthesis: 12, 9
- Valine, leucine and isoleucine degradation: 12, 9
- Fatty acid elongation: 12, 2
- Lysine biosynthesis: 10, 11
- Fructose and mannose metabolism: 10, 12
- Phenylalanine metabolism: 10, 10
- Terpenoid backbone biosynthesis: 10, 7
- Riboflavin metabolism: 10, 9
- Chlorocyclohexane and chlorobenzene degradation: 10, 4
- Starch and sucrose metabolism: 9, 9
- Valine, leucine and isoleucine biosynthesis: 9, 5
- Vitamin B6 metabolism: 8, 5
- Glutathione metabolism: 8, 12
- Pyruvate metabolism: 8, 10
- Propanoate metabolism: 7, 7
- Thiamine metabolism: 7, 7
- Peptidoglycan biosynthesis: 6, 9
- Methane metabolism: 6, 7
- Drug metabolism - other enzymes: 6, 7
- Sulfur metabolism: 6, 5
- Toluene degradation: 6, 4
- Nitrogen metabolism: 6, 10
- Biotin metabolism: 5, 4
- Selenocompound metabolism: 5, 19
- Streptomycin biosynthesis: 5, 7
- Glycerolipid metabolism: 5, 7
- Primary bile acid biosynthesis: 5, 1
- Sphingolipid metabolism: 4, 12
- Cyanoamino acid metabolism: 4, 2
- Tryptophan metabolism: 4, 4
- Chloroalkane and chloroalkene degradation: 4, 3
- Benzoate degradation: 4, 4
- Steroid biosynthesis: 4, 1
- Taurine and hypotaurine metabolism: 3, 4
- D-Glutamine and D-glutamate metabolism: 3, 3
- Glyoxylate and dicarboxylate metabolism: 3, 7
- Histidine metabolism: 3, 3
- Fluorobenzoate degradation: 3, 3
- Geraniol degradation: 3, 2
- Ether lipid metabolism: 3, 2
- Monoterpenoid biosynthesis: 3, 1
- alpha-Linolenic acid metabolism: 3, 1
- Nitrotoluene degradation: 3, 2
- Caprolactam degradation: 2, 2
- Carbon fixation in photosynthetic organisms: 2, 3
- Tyrosine metabolism: 2, 2
- D-Alanine metabolism: 2, 2
- Phenylpropanoid biosynthesis: 2, 2
- Inositol phosphate metabolism: 2, 3
- Fatty Acid Degradation: 2, 3
- Pentose and glucuronate interconversions: 2, 2
- Aminobenzoate degradation: 2, 2
- Ascorbate and aldarate metabolism: 2, 2
- beta-Alanine metabolism: 2, 2
- Arachidonic acid metabolism: 2, 1
- pyoverdine I biosynthesis: 2, 0
- capsaicin biosynthesis: 2, 0
- superpathway of cytosolic glycolysis (plants), pyruvate dehydrogenase and TCA cycle: 1, 5
- C5-Branched dibasic acid metabolism: 1, 2
- lactose degradation II: 1, 5
- Glycosphingolipid biosynthesis - ganglio series: 1, 9
- Biosynthesis of unsaturated fatty acids: 1, 2
- Butanoate metabolism: 1, 1
- Biosynthesis of ansamycins: 1, 2
- pyruvate fermentation to acetate and lactate I: 1, 5
- enterobacterial common antigen biosynthesis: 1, 3
- fatty acid beta-oxidation II (peroxisome): 1, 2
- Biosynthesis of type II polyketide backbone: 1, 1
- molybdenum cofactor biosynthesis: 1, 2
- beta-alanine biosynthesis II: 1, 1
- Synthesis and degradation of ketone bodies: 1, 1
- Polycyclic aromatic hydrocarbon degradation: 1, 1
- Styrene degradation: 1, 1
- Limonene and pinene degradation: 1, 1
- N-Glycan biosynthesis: 1, 2
- cyanate degradation: 1, 1
- Kdo transfer to lipid IVA III (Chlamydia): 1, 2
- superpathway of seleno-compound metabolism: 1, 2
- Lipoic acid metabolism: 1, 2
- Butirosin and neomycin biosynthesis: 1, 1
- Aminoacyl-tRNA biosynthesis: 1, 1
- Ethylbenzene degradation: 1, 1
- Lysine degradation: 1, 1
- nylon-6 oligomer degradation: 1, 1
- Drug metabolism - cytochrome P450: 1, 1
- Polyketide sugar unit biosynthesis: 1, 1
- superpathway of (Kdo)2-lipid A biosynthesis: 1, 1
- iron reduction and absorption: 1, 0
- nitrogen fixation II (flavodoxin): 1, 0
- L-lysine biosynthesis I: 1, 0
- assimilatory sulfate reduction II: 1, 0
- L-proline biosynthesis II (from arginine): 1, 0
- L-methionine biosynthesis IV (archaea): 1, 0

Biomass reaction Biomass Reaction: 0.4 Protein biosynthesis + 0.15 RNA transcription + 0.05 DNA replication + 0.05 Lipid + 0.2 Cofactor Pool + 20 H2O + 20 ATP => Biomass + 20 ADP + 20 Phosphate